Nitrogen metabolism in Haemophilus influenzae
Subsystem of 727.532 (emmamglass/ProbioticsAndWomensHealth), a genome-scale metabolic model of Haemophilus influenzae. It holds 3 reactions and 10 genes.
The model file names no subsystems; reactions are grouped by the subsystem or pathway that their identifiers have in BiGG, VMH, KEGG or MetaCyc, so a group may be only a fragment of its pathway.
The model names genes by KEGG entries, such as stm:STM4281. These are probably homologs, not this organism's own genes.

- 6 Cytochrome c3+ + 2 H2O + NH3 ⇌ Nitrite + 6 Cytochrome c2+ + 7 H+ in the cytosol. ammonia:ferricytochrome-c oxidoreductase (EC 1.7.2.2), encoded by stm:STM4281 or hiw:NTHI477_00772 or dma:DMR_06510 or senb:BN855_43540 or dmi:Desmer_0802 or prag:EKN56_20175 or hiw:NTHI477_00664.
- 3 NADH + 4 H+ + Nitrite → NH4OH + H2O + 3 NAD in the cytosol. ammonium-hydroxide:NADP+ oxidoreductase (EC 1.7.1.4), encoded by psu:Psesu_0372.
- Carbamate + ATP ⇌ ADP + Carbamoylphosphate in the cytosol. ATP:carbamate phosphotransferase (EC 2.7.2.2), encoded by haxi:HAALTHF_04080n or hit:NTHI0734.